Starch and sucrose metabolism in Levilactobacillus brevis
Subsystem of Lactobacillus brevis strain SF15B (Tjmoutinho/Lactobacillus), a genome-scale metabolic model of Levilactobacillus brevis. It holds 9 reactions and 10 genes.
The model file names no subsystems; reactions are grouped by the subsystem or pathway that their identifiers have in BiGG, VMH, KEGG or MetaCyc, so a group may be only a fragment of its pathway.

reaction | equation | compartment | EC | gene rule | PMID
alpha,alpha-Trehalose:orthophosphate beta-D-glucosyltransferase | Phosphate + TRHL <-> D-Glucose + beta-D-Glucose 1-phosphate | cytosol | 2.4.1.64 | (1580_._168_._peg_._106 or 1580_._168_._peg_._1087) and 1580_._168_._peg_._1087 | -
Maltose:phosphate 1-beta-D-glucosyltransferase | Phosphate + Maltose <-> D-Glucose + beta-D-Glucose 1-phosphate | cytosol | 2.4.1.8 | (1580_._168_._peg_._106 or 1580_._168_._peg_._1087) and 1580_._168_._peg_._1087 | -
Maltodextrin glucosidase (maltotriose) | H2O + Amylotriose <-> D-Glucose + Maltose | cytosol | 2.4.1.8, 3.2.1.20 | 1580_._168_._peg_._1284 | -
Dextrin 6-alpha-D-glucanohydrolase | H2O + Starch <-> D-Glucose + Amylose | cytosol | 3.2.1.33 | 1580_._168_._peg_._2074 or 1580_._168_._peg_._243 | -
alpha,alpha-Trehalose glucohydrolase | H2O + TRHL <-> 2 D-Glucose | cytosol | 3.2.1.28 | 1580_._168_._peg_._2333 | -
maltose glucohydrolase | H2O + Maltose -> 2 D-Glucose | cytosol | 3.2.1.20 | 1580_._168_._peg_._1284 or 1580_._168_._peg_._2332 | -
beta-D-Glucose 1-phosphate 1,6-phosphomutase | beta-D-Glucose 1-phosphate <-> beta-D-Glucose 6-phosphate | cytosol | 5.4.2.6 | (1580_._168_._peg_._1125 or 1580_._168_._peg_._672) or (1580_._168_._peg_._1125 or 1580_._168_._peg_._672) | -
cellobiose glucohydrolase | H2O + CELB -> 2 beta-D-Glucose | cytosol | 3.2.1.21 | 1580_._168_._peg_._636 | -
cellobiose glucohydrolase | H2O + CELB -> 2 D-Glucose | cytosol | 3.2.1.21, 3.2.1.74 | 1580_._168_._peg_._636 | -